Metabolic pathways - Blastococcus saxobsidens (part 4 of 8)
KEGG pathway bsd01100
Organism: Blastococcus saxobsidens (Prokaryotes > Bacteria > Actinomycetota > Blastococcus)
Genes are placed on KEGG's reference pathway by orthology. The organism may not use every step.

Menaquinone biosynthesis, chorismate (+ polyprenyl-PP) => menaquinol (module M00116, partly present):
5) 2-Succinylbenzoate <=> 2-Succinylbenzoyl-CoA. ATP + 2-Succinylbenzoate + CoA <=> AMP + Diphosphate + 2-Succinylbenzoyl-CoA (R04030, EC 6.2.1.26). Catalysed by o-succinylbenzoate---CoA ligase: menE (BLASA_4460).
6) 2-Succinylbenzoyl-CoA <=> 1,4-Dihydroxy-2-naphthoyl-CoA. 2-Succinylbenzoyl-CoA <=> 1,4-Dihydroxy-2-naphthoyl-CoA + H2O (R07263, EC 4.1.3.36). Catalysed by naphthoate synthase: menB (BLASA_0303).
7) 1,4-Dihydroxy-2-naphthoyl-CoA <=> 1,4-Dihydroxy-2-naphthoate. 1,4-Dihydroxy-2-naphthoyl-CoA + H2O <=> 1,4-Dihydroxy-2-naphthoate + CoA (R07262, EC 3.1.2.28). Catalysed by 1,4-dihydroxy-2-naphthoyl-CoA hydrolase: BLASA_0723.
8) 1,4-Dihydroxy-2-naphthoate + all-trans-Polyprenyl diphosphate <=> Demethylmenaquinol. all-trans-Polyprenyl diphosphate + 1,4-Dihydroxy-2-naphthoate <=> Demethylmenaquinol + Diphosphate + CO2 (R10757, EC 2.5.1.74). Catalysed by 1,4-dihydroxy-2-naphthoate polyprenyltransferase: menA (BLASA_4461).
9) Demethylmenaquinol <=> Menaquinol. Demethylmenaquinol + S-Adenosyl-L-methionine <=> Menaquinol + S-Adenosyl-L-homocysteine (R09736, EC 2.1.1.163). Catalysed by demethylmenaquinone methyltransferase / 2-methoxy-6-polyprenyl-1,4-benzoquinol methylase: ubiE (BLASA_4456).

C5 isoprenoid biosynthesis, non-mevalonate pathway (module M00096, partly present):
1) D-Glyceraldehyde 3-phosphate + Pyruvate <=> 1-Deoxy-D-xylulose 5-phosphate. Pyruvate + D-Glyceraldehyde 3-phosphate <=> 1-Deoxy-D-xylulose 5-phosphate + CO2 (R05636, EC 2.2.1.7). Catalysed by 1-deoxy-D-xylulose-5-phosphate synthase: dxs (BLASA_3284).
2) 1-Deoxy-D-xylulose 5-phosphate <=> 2-C-Methyl-D-erythritol 4-phosphate. 2-C-Methyl-D-erythritol 4-phosphate + NADP+ <=> 1-Deoxy-D-xylulose 5-phosphate + NADPH + H+ (R05688, EC 1.1.1.267). Catalysed by 1-deoxy-D-xylulose-5-phosphate reductoisomerase: dxr (BLASA_3754).
3) 2-C-Methyl-D-erythritol 4-phosphate <=> 4-(Cytidine 5'-diphospho)-2-C-methyl-D-erythritol. Reaction R05633. No gene is listed for this step.
4) 4-(Cytidine 5'-diphospho)-2-C-methyl-D-erythritol <=> 2-Phospho-4-(cytidine 5'-diphospho)-2-C-methyl-D-erythritol. 4-(Cytidine 5'-diphospho)-2-C-methyl-D-erythritol + ATP <=> 2-Phospho-4-(cytidine 5'-diphospho)-2-C-methyl-D-erythritol + ADP (R05634, EC 2.7.1.148). Catalysed by 4-diphosphocytidyl-2-C-methyl-D-erythritol kinase: ispE (BLASA_0757).
5) 2-Phospho-4-(cytidine 5'-diphospho)-2-C-methyl-D-erythritol <=> 2-C-Methyl-D-erythritol 2,4-cyclodiphosphate. Reaction R05637. No gene is listed for this step.
6) 2-C-Methyl-D-erythritol 2,4-cyclodiphosphate <=> 1-Hydroxy-2-methyl-2-butenyl 4-diphosphate. 2-C-Methyl-D-erythritol 2,4-cyclodiphosphate + 2 Reduced ferredoxin <=> 1-Hydroxy-2-methyl-2-butenyl 4-diphosphate + H2O + 2 Oxidized ferredoxin (R08689, EC 1.17.7.1). Catalysed by (E)-4-hydroxy-3-methylbut-2-enyl-diphosphate synthase: ispG (BLASA_3752). Alternatively: 1-Hydroxy-2-methyl-2-butenyl 4-diphosphate + H2O + Oxidized flavodoxin <=> 2-C-Methyl-D-erythritol 2,4-cyclodiphosphate + Reduced flavodoxin (R10859, EC 1.17.7.3). Catalysed by (E)-4-hydroxy-3-methylbut-2-enyl-diphosphate synthase: ispG.
7) 1-Hydroxy-2-methyl-2-butenyl 4-diphosphate <=> Isopentenyl diphosphate. 1-Hydroxy-2-methyl-2-butenyl 4-diphosphate + 2 Reduced ferredoxin + 2 H+ <=> Isopentenyl diphosphate + 2 Oxidized ferredoxin + H2O (R05884, EC 1.17.7.4). Catalysed by 4-hydroxy-3-methylbut-2-en-1-yl diphosphate reductase: ispH (BLASA_0876).
8) Isopentenyl diphosphate <=> Dimethylallyl diphosphate (R01123, EC 5.3.3.2). Catalysed by isopentenyl-diphosphate Delta-isomerase: idi (BLASA_1194).

Phenylacetate degradation, phenylaxetate => acetyl-CoA/succinyl-CoA (module M00878, partly present):
1) Phenylacetic acid <=> Phenylacetyl-CoA. ATP + Phenylacetic acid + CoA <=> AMP + Diphosphate + Phenylacetyl-CoA (R02539, EC 6.2.1.30). Catalysed by phenylacetate-CoA ligase: paaK (BLASA_2821).
2) Phenylacetyl-CoA <=> 2-(1,2-Epoxy-1,2-dihydrophenyl)acetyl-CoA. Phenylacetyl-CoA + Oxygen + NADPH + H+ <=> 2-(1,2-Epoxy-1,2-dihydrophenyl)acetyl-CoA + H2O + NADP+ (R09838, EC 1.14.13.149). Catalysed by ring-1,2-phenylacetyl-CoA epoxidase subunit PaaA: paaA (BLASA_2822); ring-1,2-phenylacetyl-CoA epoxidase subunit PaaB: paaB (BLASA_2823); ring-1,2-phenylacetyl-CoA epoxidase subunit PaaC: paaC (BLASA_2824); ring-1,2-phenylacetyl-CoA epoxidase subunit PaaD: paaD (BLASA_2825); ring-1,2-phenylacetyl-CoA epoxidase subunit PaaE: paaE (BLASA_2826).
3) 2-(1,2-Epoxy-1,2-dihydrophenyl)acetyl-CoA <=> 2-Oxepin-2(3H)-ylideneacetyl-CoA (R09837, EC 5.3.3.18). Catalysed by 2-(1,2-epoxy-1,2-dihydrophenyl)acetyl-CoA isomerase: BLASA_0080.
4) 2-Oxepin-2(3H)-ylideneacetyl-CoA <=> 3-Oxo-5,6-dehydrosuberyl-CoA semialdehyde. Reaction R09836. No gene is listed for this step.
5) 3-Oxo-5,6-dehydrosuberyl-CoA semialdehyde <=> 3-Oxo-5,6-dehydrosuberyl-CoA. Reaction R09820. No gene is listed for this step.
6) 3-Oxo-5,6-dehydrosuberyl-CoA <=> 5-Carboxy-2-pentenoyl-CoA. 3-Oxo-5,6-dehydrosuberyl-CoA + CoA <=> 5-Carboxy-2-pentenoyl-CoA + Acetyl-CoA (R09839, EC 2.3.1.223). Catalysed by 2-(1,2-epoxy-1,2-dihydrophenyl)acetyl-CoA isomerase: BLASA_0080.
7) 5-Carboxy-2-pentenoyl-CoA <=> (3S)-3-Hydroxyadipyl-CoA. 5-Carboxy-2-pentenoyl-CoA + H2O <=> (3S)-3-Hydroxyadipyl-CoA (R06942, EC 4.2.1.17). Catalysed by enoyl-CoA hydratase: BLASA_3568; 3-hydroxyacyl-CoA dehydrogenase / enoyl-CoA hydratase / 3-hydroxybutyryl-CoA epimerase: fadJ.
8) (3S)-3-Hydroxyadipyl-CoA <=> 3-Oxoadipyl-CoA. (3S)-3-Hydroxyadipyl-CoA + NAD+ <=> 3-Oxoadipyl-CoA + NADH + H+ (R06941, EC 1.1.1.157, 1.1.1.35). Catalysed by 3-hydroxybutyryl-CoA dehydrogenase: BLASA_3431, BLASA_3904; 3-hydroxyacyl-CoA dehydrogenase / enoyl-CoA hydratase / 3-hydroxybutyryl-CoA epimerase: fadJ.
9) 3-Oxoadipyl-CoA <=> Succinyl-CoA. Succinyl-CoA + Acetyl-CoA <=> CoA + 3-Oxoadipyl-CoA (R00829, EC 2.3.1.16). Catalysed by acetyl-CoA acyltransferase: BLASA_0032.

Pyrimidine deoxyribonucleotide biosynthesis, UDP => dTTP (module M00938, partly present):
1) UDP <=> dUDP. Reaction R02018 (nrdJ), as in step 7 of module M00053.
2) dUDP <=> dUTP. Reaction R02331 (ndk), as in step 8 of module M00053.
3) dUTP <=> dUMP. dUTP + H2O <=> dUMP + Diphosphate (R02100, EC 3.6.1.23). Catalysed by dUTP diphosphatase: dut (BLASA_3294).
4) dUMP <=> dTMP. dUMP + 5,10-Methylenetetrahydrofolate <=> Dihydrofolate + dTMP (R02101, EC 2.1.1.45). Catalysed by thymidylate synthase: thyA (BLASA_3704). Alternatively: 5,10-Methylenetetrahydrofolate + dUMP + NADPH + H+ <=> Tetrahydrofolate + dTMP + NADP+ (R06613, EC 2.1.1.148). Catalysed by thymidylate synthase (FAD): thyX (BLASA_3705).
5) dTMP <=> dTDP. ATP + dTMP <=> ADP + dTDP (R02094, EC 2.7.4.9). Catalysed by dTMP kinase: tmk (BLASA_0568).
6) dTDP <=> dTTP. ATP + dTDP <=> ADP + dTTP (R02093, EC 2.7.4.6). Catalysed by nucleoside-diphosphate kinase: ndk.

Shikimate pathway, phosphoenolpyruvate + erythrose-4P => chorismate (module M00022, partly present):
1) Phosphoenolpyruvate + D-Erythrose 4-phosphate <=> 2-Dehydro-3-deoxy-D-arabino-heptonate 7-phosphate. Phosphoenolpyruvate + D-Erythrose 4-phosphate + H2O <=> 2-Dehydro-3-deoxy-D-arabino-heptonate 7-phosphate + Orthophosphate (R01826, EC 2.5.1.54). Catalysed by 3-deoxy-7-phosphoheptulonate synthase: aroF (BLASA_2142), aroG (BLASA_3119).
2) 2-Dehydro-3-deoxy-D-arabino-heptonate 7-phosphate <=> 3-Dehydroquinate. 2-Dehydro-3-deoxy-D-arabino-heptonate 7-phosphate <=> 3-Dehydroquinate + Orthophosphate (R03083, EC 4.2.3.4). Catalysed by 3-dehydroquinate synthase: BLASA_2349.
3) 3-Dehydroquinate <=> 3-Dehydroshikimate. 3-Dehydroquinate <=> 3-Dehydroshikimate + H2O (R03084, EC 4.2.1.10). Catalysed by 3-dehydroquinate dehydratase II: aroQ (BLASA_2350).
4) 3-Dehydroshikimate <=> Shikimate. Reaction R02413. No gene is listed for this step.
5) Shikimate <=> Shikimate 3-phosphate. ATP + Shikimate <=> ADP + Shikimate 3-phosphate (R02412, EC 2.7.1.71). Catalysed by shikimate kinase: aroK (BLASA_2348).
6) Shikimate 3-phosphate <=> 5-O-(1-Carboxyvinyl)-3-phosphoshikimate. Phosphoenolpyruvate + Shikimate 3-phosphate <=> Orthophosphate + 5-O-(1-Carboxyvinyl)-3-phosphoshikimate (R03460, EC 2.5.1.19). Catalysed by 3-phosphoshikimate 1-carboxyvinyltransferase: aroA (BLASA_4013).
7) 5-O-(1-Carboxyvinyl)-3-phosphoshikimate <=> Chorismate. 5-O-(1-Carboxyvinyl)-3-phosphoshikimate <=> Chorismate + Orthophosphate (R01714, EC 4.2.3.5). Catalysed by chorismate synthase: aroC (BLASA_2347).

Tryptophan biosynthesis, chorismate => tryptophan (module M00023, partly present):
1) Chorismate <=> Anthranilate. Chorismate + Ammonia <=> Anthranilate + Pyruvate + H2O (R00985, EC 4.1.3.27). Catalysed by anthranilate synthase component I: trpE (BLASA_2275). Alternatively: Chorismate + L-Glutamine <=> Anthranilate + Pyruvate + L-Glutamate (R00986, EC 4.1.3.27). Catalysed by anthranilate synthase component I: trpE.
2) Anthranilate <=> N-(5-Phospho-D-ribosyl)anthranilate. N-(5-Phospho-D-ribosyl)anthranilate + Diphosphate <=> Anthranilate + 5-Phospho-alpha-D-ribose 1-diphosphate (R01073, EC 2.4.2.18). Catalysed by anthranilate phosphoribosyltransferase: trpD (BLASA_2113).
3) N-(5-Phospho-D-ribosyl)anthranilate <=> 1-(2-Carboxyphenylamino)-1-deoxy-D-ribulose 5-phosphate (R03509, EC 5.3.1.24). Catalysed by phosphoribosyl isomerase A: priA.
4) 1-(2-Carboxyphenylamino)-1-deoxy-D-ribulose 5-phosphate <=> Indoleglycerol phosphate. 1-(2-Carboxyphenylamino)-1-deoxy-D-ribulose 5-phosphate <=> Indoleglycerol phosphate + CO2 + H2O (R03508, EC 4.1.1.48). Catalysed by indole-3-glycerol phosphate synthase: trpC (BLASA_2277).
5) Indoleglycerol phosphate <=> L-Tryptophan. L-Serine + Indoleglycerol phosphate <=> L-Tryptophan + D-Glyceraldehyde 3-phosphate + H2O (R02722, EC 4.2.1.20). Catalysed by tryptophan synthase alpha chain: trpA (BLASA_2280); tryptophan synthase beta chain: trpB (BLASA_2279).

Formaldehyde assimilation, serine pathway (module M00346, partly present):
1) Glycine <=> L-Serine. Reaction R00945 (glyA), as in step 4 of module M00975.
2) L-Serine <=> Hydroxypyruvate. L-Serine + Glyoxylate <=> Hydroxypyruvate + Glycine (R00588, EC 2.6.1.45). Catalysed by alanine-glyoxylate transaminase / serine-glyoxylate transaminase / serine-pyruvate transaminase: BLASA_2336.
3) Hydroxypyruvate <=> D-Glycerate. Reaction R01388. No gene is listed for this step.
4) D-Glycerate <=> 2-Phospho-D-glycerate. D-Glycerate + ATP <=> 2-Phospho-D-glycerate + ADP (R08572, EC 2.7.1.165). Catalysed by glycerate 2-kinase: glxK (BLASA_0124).
5) 2-Phospho-D-glycerate <=> Phosphoenolpyruvate. Reaction R00658 (eno), as in step 9 of module M00001.
6) Phosphoenolpyruvate <=> Oxaloacetate. Reaction R00345 (ppc), as in step 3 of module M00173.
7) Oxaloacetate <=> (S)-Malate. Reaction R00342 (mdh), as in step 10 of module M00009.
8) (S)-Malate <=> L-Malyl-CoA. Reaction R01256. No gene is listed for this step.
9) L-Malyl-CoA <=> Glyoxylate. Reaction R00473. No gene is listed for this step.
10) Glyoxylate <=> Glycine. Reaction R00588 (BLASA_2336), as in step 2 of module M00346.

F420 biosynthesis, archaea (module M00378, partly present):
1) 5-Amino-6-(1-D-ribitylamino)uracil <=> 5-Amino-5-(4-hydroxybenzyl)-6-(D-ribitylimino)-5,6-dihydrouracil. 5-Amino-6-(1-D-ribitylamino)uracil + L-Tyrosine + S-Adenosyl-L-methionine <=> 5-Amino-5-(4-hydroxybenzyl)-6-(D-ribitylimino)-5,6-dihydrouracil + Iminoglycine + L-Methionine + 5'-Deoxyadenosine (R12161, EC 2.5.1.147). Catalysed by FO synthase: fbiC (BLASA_1295).
2) 5-Amino-5-(4-hydroxybenzyl)-6-(D-ribitylimino)-5,6-dihydrouracil <=> 7,8-Didemethyl-8-hydroxy-5-deazariboflavin. 5-Amino-5-(4-hydroxybenzyl)-6-(D-ribitylimino)-5,6-dihydrouracil + S-Adenosyl-L-methionine <=> 7,8-Didemethyl-8-hydroxy-5-deazariboflavin + Ammonia + L-Methionine + 5'-Deoxyadenosine (R12162, EC 4.3.1.32). Catalysed by FO synthase: fbiC.
3) New starting compound: (2S)-2-Phospholactate <=> (2S)-Lactyl-2-diphospho-5'-guanosine. (2S)-2-Phospholactate + GTP <=> (2S)-Lactyl-2-diphospho-5'-guanosine + Diphosphate (R09397, EC 2.7.7.68). Catalysed by 2-phospho-L-lactate/phosphoenolpyruvate guanylyltransferase: BLASA_3830.
4) (2S)-Lactyl-2-diphospho-5'-guanosine + 7,8-Didemethyl-8-hydroxy-5-deazariboflavin <=> Coenzyme F420-0. 7,8-Didemethyl-8-hydroxy-5-deazariboflavin + (2S)-Lactyl-2-diphospho-5'-guanosine <=> Coenzyme F420-0 + GMP (R09398, EC 2.7.8.28). Catalysed by LPPG:FO 2-phospho-L-lactate transferase: cofD (BLASA_4121).
5) Coenzyme F420-0 <=> Coenzyme F420-1. Coenzyme F420-0 + GTP + L-Glutamate <=> Coenzyme F420-1 + GDP + Orthophosphate (R09399, EC 6.3.2.31). Catalysed by coenzyme F420-0:L-glutamate ligase / coenzyme F420-1:gamma-L-glutamate ligase: BLASA_4122.
6) Coenzyme F420-1 <=> Coenzyme F420. Coenzyme F420-1 + GTP + L-Glutamate <=> Coenzyme F420 + GDP + Orthophosphate (R09400, EC 6.3.2.34). Catalysed by coenzyme F420-0:L-glutamate ligase / coenzyme F420-1:gamma-L-glutamate ligase: BLASA_4122.

Photorespiration (module M00532, partly present):
1) D-Ribulose 1,5-bisphosphate <=> 2-Phosphoglycolate + 3-Phospho-D-glycerate. Reaction R03140. No gene is listed for this step.
2) 2-Phosphoglycolate <=> Glycolate. Reaction R01334. No gene is listed for this step.
3) Glycolate + Oxygen <=> Glyoxylate + Hydrogen peroxide (R00475, EC 1.1.3.15). Catalysed by glycolate dehydrogenase FAD-linked subunit: glcD (BLASA_4667).
4) Hydrogen peroxide => Oxygen. 2 Hydrogen peroxide <=> Oxygen + 2 H2O (R00009, EC 1.11.1.6). Catalysed by catalase: katA (BLASA_3094).
5) From the product of step 3: Glyoxylate + L-Glutamate <=> 2-Oxoglutarate + Glycine. Glycine + 2-Oxoglutarate <=> Glyoxylate + L-Glutamate (R00372, EC 2.6.1.44, 2.6.1.-). Catalysed by alanine-glyoxylate transaminase / serine-glyoxylate transaminase / serine-pyruvate transaminase: BLASA_2336; 2-aminoadipate transaminase: BLASA_5067.
- Alternative to step 5: Glyoxylate <=> Glycine. L-Alanine + Glyoxylate <=> Pyruvate + Glycine (R00369, EC 2.6.1.44, 2.6.1.-). Catalysed by alanine-glyoxylate transaminase / serine-glyoxylate transaminase / serine-pyruvate transaminase: BLASA_2336; 2-aminoadipate transaminase: BLASA_5067.
6) Glycine <=> L-Serine. Reaction R00945 (glyA), as in step 4 of module M00975.
7) L-Serine + Glyoxylate <=> Hydroxypyruvate + Glycine. Reaction R00588 (BLASA_2336), as in step 2 of module M00346.
8) Hydroxypyruvate <=> D-Glycerate. Reaction R01388 or R01392. No gene is listed for this step.
9) D-Glycerate <=> 3-Phospho-D-glycerate. Reaction R01514. No gene is listed for this step.
10) From the product of step 7: Glycine <=> Ammonia. Reaction R01221 (gcvP, bfmBC, gcvT, gcvH), as in step 4 of module M00621.

Trehalose biosynthesis, D-glucose-1P => trehalose (module M00565, partly present):
1) D-Glucose 1-phosphate <=> ADP-glucose. ATP + D-Glucose 1-phosphate <=> Diphosphate + ADP-glucose (R00948, EC 2.7.7.27). Catalysed by glucose-1-phosphate adenylyltransferase: BLASA_0547, glgC (BLASA_0970).
2) ADP-glucose <=> Amylose. Reaction R02421. No gene is listed for this step.
3) Amylose <=> Starch (R02110, EC 2.4.1.18). Catalysed by 1,4-alpha-glucan branching enzyme: glgB (BLASA_3885).
4) Starch <=> Maltodextrin. Starch + n H2O <=> (n+1) Maltodextrin (R11261, EC 3.2.1.68). Catalysed by isoamylase: glgX (BLASA_3255), glgX2 (BLASA_3879).
5) Maltodextrin <=> 1-alpha-D-[(1->4)-alpha-D-Glucosyl](n-1)-alpha-D-glucopyranoside (R01824, EC 5.4.99.15). Catalysed by (1->4)-alpha-D-glucan 1-alpha-D-glucosylmutase: treY (BLASA_3256).
6) 1-alpha-D-[(1->4)-alpha-D-Glucosyl](n-1)-alpha-D-glucopyranoside <=> alpha,alpha-Trehalose. 1-alpha-D-[(1->4)-alpha-D-Glucosyl](n-1)-alpha-D-glucopyranoside + H2O <=> alpha,alpha-Trehalose + Maltodextrin (R11256, EC 3.2.1.141). Catalysed by maltooligosyltrehalose trehalohydrolase: treZ (BLASA_3257).

Thiamine biosynthesis, prokaryotes, AIR (+ DXP/glycine) => TMP/TPP (module M00895, partly present):
1) Sulfur-carrier protein <=> Adenylyl-[sulfur-carrier protein]. Reaction R07459. No gene is listed for this step.
2) Adenylyl-[sulfur-carrier protein] <=> Thiocarboxy-[sulfur-carrier protein]. Reaction R07461. No gene is listed for this step.
3) New starting compound: Glycine <=> Iminoglycine. Glycine + Oxygen <=> Iminoglycine + Hydrogen peroxide (R07463, EC 1.4.3.19). Catalysed by glycine oxidase: thiO (BLASA_0100).
4) 1-Deoxy-D-xylulose 5-phosphate + Iminoglycine + Thiocarboxy-[sulfur-carrier protein] <=> 2-[(2R,5Z)-2-Carboxy-4-methylthiazol-5(2H)-ylidene]ethyl phosphate. 1-Deoxy-D-xylulose 5-phosphate + Iminoglycine + Thiocarboxy-[sulfur-carrier protein] <=> 2-[(2R,5Z)-2-Carboxy-4-methylthiazol-5(2H)-ylidene]ethyl phosphate + Sulfur-carrier protein + 2 H2O (R10247, EC 2.8.1.10). Catalysed by thiazole synthase: thiG (BLASA_0098).
5) 2-[(2R,5Z)-2-Carboxy-4-methylthiazol-5(2H)-ylidene]ethyl phosphate <=> 2-(2-Carboxy-4-methylthiazol-5-yl)ethyl phosphate. Reaction R09977. No gene is listed for this step.
6) New starting compound: Aminoimidazole ribotide <=> 4-Amino-2-methyl-5-(phosphooxymethyl)pyrimidine. Reaction R03472. No gene is listed for this step.
7) 4-Amino-2-methyl-5-(phosphooxymethyl)pyrimidine <=> 4-Amino-5-hydroxymethyl-2-methylpyrimidine diphosphate. ATP + 4-Amino-2-methyl-5-(phosphooxymethyl)pyrimidine <=> ADP + 4-Amino-5-hydroxymethyl-2-methylpyrimidine diphosphate (R04509, EC 2.7.4.7). Catalysed by hydroxymethylpyrimidine/phosphomethylpyrimidine kinase: thiD (BLASA_0105).
8) 4-Amino-5-hydroxymethyl-2-methylpyrimidine diphosphate + 2-(2-Carboxy-4-methylthiazol-5-yl)ethyl phosphate <=> Thiamin monophosphate. 4-Amino-5-hydroxymethyl-2-methylpyrimidine diphosphate + 2-(2-Carboxy-4-methylthiazol-5-yl)ethyl phosphate <=> Thiamin monophosphate + Diphosphate + CO2 (R10712, EC 2.5.1.3). Catalysed by thiamine-phosphate pyrophosphorylase: thiE (BLASA_0097), thiE2 (BLASA_0101).
9) Thiamin monophosphate <=> Thiamin diphosphate. ATP + Thiamin monophosphate <=> ADP + Thiamin diphosphate (R00617, EC 2.7.4.16). Catalysed by thiamine-monophosphate kinase: thiL (BLASA_3820).

Ornithine-ammonia cycle (module M00978, partly present):
1) Ammonia <=> L-Glutamine. ATP + L-Glutamate + Ammonia <=> ADP + Orthophosphate + L-Glutamine (R00253, EC 6.3.1.2). Catalysed by glutamine synthetase: glnA (BLASA_2044), glnA2 (BLASA_2075), glnA3 (BLASA_3520).
2) L-Glutamine <=> Carbamoyl phosphate. 2 ATP + L-Glutamine + HCO3- + H2O <=> 2 ADP + Orthophosphate + L-Glutamate + Carbamoyl phosphate (R00575, EC 6.3.5.5). Catalysed by carbamoyl-phosphate synthase large subunit: carB (BLASA_2363); carbamoyl-phosphate synthase small subunit: carA (BLASA_2362).
3) Carbamoyl phosphate <=> L-Citrulline. Reaction R01398 (argF), as in step 1 of module M00844.
4) L-Citrulline <=> N-(L-Arginino)succinate. Reaction R01954 (argG), as in step 2 of module M00844.
5) N-(L-Arginino)succinate <=> L-Arginine. Reaction R01086 (argH), as in step 3 of module M00844.
6) L-Arginine <=> CO2 + Ammonia. Reaction R13308. No gene is listed for this step.

Tyrosine degradation, tyrosine => homogentisate (module M00044, partly present):
1) L-Tyrosine <=> 3-(4-Hydroxyphenyl)pyruvate. L-Tyrosine + 2-Oxoglutarate <=> 3-(4-Hydroxyphenyl)pyruvate + L-Glutamate (R00734, EC 2.6.1.1, 2.6.1.9). Catalysed by aspartate aminotransferase: asp (BLASA_4328); histidinol-phosphate aminotransferase: cobD2, hisC, hisC2.
2) 3-(4-Hydroxyphenyl)pyruvate <=> Homogentisate. 3-(4-Hydroxyphenyl)pyruvate + Oxygen <=> Homogentisate + CO2 (R02521, EC 1.13.11.27). Catalysed by 4-hydroxyphenylpyruvate dioxygenase: hpd (BLASA_3204).
3) Homogentisate <=> 4-Maleylacetoacetate. Homogentisate + Oxygen <=> 4-Maleylacetoacetate (R02519, EC 1.13.11.5). Catalysed by homogentisate 1,2-dioxygenase: hmgA2 (BLASA_3203).
4) 4-Maleylacetoacetate <=> 4-Fumarylacetoacetate. Reaction R03181. No gene is listed for this step.
5) 4-Fumarylacetoacetate <=> Acetoacetate + Fumarate. Acetoacetate + Fumarate <=> 4-Fumarylacetoacetate + H2O (R01364, EC 3.7.1.2). Catalysed by fumarylacetoacetase: fahA (BLASA_3202).

Molybdenum cofactor biosynthesis, GTP => molybdenum cofactor (module M00880, partly present):
1) GTP <=> (8S)-3',8-Cyclo-7,8-dihydroguanosine 5'-triphosphate. GTP + S-Adenosyl-L-methionine + Reduced acceptor <=> (8S)-3',8-Cyclo-7,8-dihydroguanosine 5'-triphosphate + 5'-Deoxyadenosine + L-Methionine + Acceptor (R09394, EC 4.1.99.22). Catalysed by GTP 3',8-cyclase: moaA (BLASA_4836).
2) (8S)-3',8-Cyclo-7,8-dihydroguanosine 5'-triphosphate <=> Precursor Z. (8S)-3',8-Cyclo-7,8-dihydroguanosine 5'-triphosphate + H2O <=> Precursor Z + Diphosphate (R11372, EC 4.6.1.17). Catalysed by cyclic pyranopterin monophosphate synthase: moaC (BLASA_4262).
3) Precursor Z <=> Molybdopterin. Precursor Z + 2 Thiocarboxy-[sulfur-carrier protein] <=> Molybdopterin + 2 Sulfur-carrier protein (R09395, EC 2.8.1.12). Catalysed by molybdopterin synthase catalytic subunit: moaE2 (BLASA_4840).
4) Molybdopterin <=> Adenylated molybdopterin. Reaction R09726. No gene is listed for this step.
5) Adenylated molybdopterin <=> Molybdoenzyme molybdenum cofactor. Adenylated molybdopterin + Molybdate <=> Molybdoenzyme molybdenum cofactor + AMP + H2O (R09735, EC 2.10.1.1). Catalysed by molybdopterin molybdotransferase: moeA (BLASA_0740), moaE (BLASA_4261).

Phenylalanine biosynthesis, chorismate => phenylpyruvate => phenylalanine (module M00024, partly present):
1) Chorismate <=> Prephenate (R01715, EC 5.4.99.5). Catalysed by chorismate mutase: BLASA_4226; chorismate mutase: BLASA_2501.
2) Prephenate <=> Phenylpyruvate. Prephenate <=> Phenylpyruvate + H2O + CO2 (R01373, EC 4.2.1.51). Catalysed by prephenate dehydratase: pheA (BLASA_0248).
3) Phenylpyruvate <=> L-Phenylalanine. L-Phenylalanine + 2-Oxoglutarate <=> Phenylpyruvate + L-Glutamate (R00694, EC 2.6.1.1, 2.6.1.9). Catalysed by aspartate aminotransferase: asp; histidinol-phosphate aminotransferase: cobD2, hisC, hisC2.

ADP-LDmanHep biosynthesis, sedoheptulose-7P => ADP-LDmanHep (module M00064, partly present):
1) Sedoheptulose 7-phosphate <=> D-glycero-beta-D-manno-Heptose 7-phosphate (R05645, EC 5.3.1.28). Catalysed by D-sedoheptulose 7-phosphate isomerase: gmhA (BLASA_0449).
2) D-glycero-beta-D-manno-Heptose 7-phosphate <=> D-glycero-beta-D-manno-Heptose 1,7-bisphosphate. ATP + D-glycero-beta-D-manno-Heptose 7-phosphate <=> ADP + D-glycero-beta-D-manno-Heptose 1,7-bisphosphate (R05646, EC 2.7.1.167). Catalysed by D-beta-D-heptose 7-phosphate kinase / D-beta-D-heptose 1-phosphate adenosyltransferase: hldE (BLASA_0450).
3) D-glycero-beta-D-manno-Heptose 1,7-bisphosphate <=> D-glycero-beta-D-manno-Heptose 1-phosphate. Reaction R05647. No gene is listed for this step.
4) D-glycero-beta-D-manno-Heptose 1-phosphate <=> ADP-D-glycero-beta-D-manno-heptose. ATP + D-glycero-beta-D-manno-Heptose 1-phosphate <=> Diphosphate + ADP-D-glycero-beta-D-manno-heptose (R05644, EC 2.7.7.70). Catalysed by D-beta-D-heptose 7-phosphate kinase / D-beta-D-heptose 1-phosphate adenosyltransferase: hldE.
5) ADP-D-glycero-beta-D-manno-heptose <=> ADP-L-glycero-beta-D-manno-heptose. Reaction R05176. No gene is listed for this step.

C1-unit interconversion, prokaryotes (module M00140, partly present):
1) Tetrahydrofolate <=> 5,10-Methylenetetrahydrofolate. Reaction R00945 (glyA), as in step 4 of module M00975.
2) 5,10-Methylenetetrahydrofolate <=> 5,10-Methenyltetrahydrofolate. 5,10-Methylenetetrahydrofolate + NADP+ <=> 5,10-Methenyltetrahydrofolate + NADPH (R01220, EC 1.5.1.5). Catalysed by methylenetetrahydrofolate dehydrogenase (NADP+) / methenyltetrahydrofolate cyclohydrolase: folD (BLASA_2591), folD2 (BLASA_4211).
3) 5,10-Methenyltetrahydrofolate <=> 10-Formyltetrahydrofolate. 5,10-Methenyltetrahydrofolate + H2O <=> 10-Formyltetrahydrofolate + H+ (R01655, EC 3.5.4.9). Catalysed by methylenetetrahydrofolate dehydrogenase (NADP+) / methenyltetrahydrofolate cyclohydrolase: folD, folD2.
4) 10-Formyltetrahydrofolate <=> Tetrahydrofolate. Reaction R00943. No gene is listed for this step.

Assimilatory sulfate reduction, sulfate => H2S (module M00176, partly present):
1) Sulfate <=> Adenylyl sulfate. ATP + Sulfate <=> Diphosphate + Adenylyl sulfate (R00529, EC 2.7.7.4). Catalysed by sulfate adenylyltransferase subunit 1: cysN (BLASA_4556); sulfate adenylyltransferase subunit 2: cysD (BLASA_4555).
2) Adenylyl sulfate <=> 3'-Phosphoadenylyl sulfate. Reaction R00509. No gene is listed for this step.
3) 3'-Phosphoadenylyl sulfate <=> Sulfite. Thioredoxin + 3'-Phosphoadenylyl sulfate <=> Thioredoxin disulfide + Sulfite + Adenosine 3',5'-bisphosphate (R02021, EC 1.8.4.8). Catalysed by phosphoadenosine phosphosulfate reductase: cysH (BLASA_0929).
4) Sulfite <=> Hydrogen sulfide. Hydrogen sulfide + 6 Oxidized ferredoxin + 3 H2O <=> Sulfite + 6 Reduced ferredoxin + 6 H+ (R00859, EC 1.8.7.1). Catalysed by sulfite reductase (ferredoxin): sir (BLASA_0930).

Denitrification, nitrate => nitrogen (module M00529, partly present):
1) Nitrate <=> Nitrite. Nitrite + Acceptor + H2O <=> Nitrate + Reduced acceptor (R00798, EC 1.7.99.-). Catalysed by nitrate reductase / nitrite oxidoreductase, alpha subunit: narG (BLASA_4873), narG2 (BLASA_4874); nitrate reductase / nitrite oxidoreductase, beta subunit: narH (BLASA_4872); nitrate reductase gamma subunit: narI (BLASA_4870).
2) Nitrite <=> Nitric oxide. Nitric oxide + H2O + Ferricytochrome c <=> Nitrite + Ferrocytochrome c + H+ (R00783, EC 1.7.2.1). Catalysed by nitrite reductase (NO-forming): aniA (BLASA_4885). Alternatively: Nitric oxide + H2O + Oxidized azurin <=> Nitrite + Reduced azurin + H+ (R00785, EC 1.7.2.1). Catalysed by nitrite reductase (NO-forming): aniA.
3) Nitric oxide <=> Nitrous oxide. Reaction R00294. No gene is listed for this step.
4) Nitrous oxide <=> Nitrogen. Reaction R02804. No gene is listed for this step.

Isoleucine biosynthesis, pyruvate => 2-oxobutanoate (module M00535, partly present):
1) Pyruvate <=> (R)-2-Methylmalate. Reaction R07399. No gene is listed for this step.
2) (R)-2-Methylmalate <=> 2-Methylmaleate. (R)-2-Methylmalate <=> 2-Methylmaleate + H2O (R03896, EC 4.2.1.35). Catalysed by 3-isopropylmalate/(R)-2-methylmalate dehydratase large subunit: leuC; 3-isopropylmalate/(R)-2-methylmalate dehydratase small subunit: leuD.
3) 2-Methylmaleate <=> D-erythro-3-Methylmalate. 2-Methylmaleate + H2O <=> D-erythro-3-Methylmalate (R03898, EC 4.2.1.35). Catalysed by 3-isopropylmalate/(R)-2-methylmalate dehydratase large subunit: leuC; 3-isopropylmalate/(R)-2-methylmalate dehydratase small subunit: leuD.
4) D-erythro-3-Methylmalate <=> 2-Oxobutanoate. 2-Oxobutanoate + CO2 + NADH + H+ <=> D-erythro-3-Methylmalate + NAD+ (R00994, EC 1.1.1.85). Catalysed by 3-isopropylmalate dehydrogenase: BLASA_3366, leuB.

Guanine ribonucleotide degradation, GMP => Urate (module M00959, partly present):
1) GMP <=> Guanosine. GMP + H2O <=> Guanosine + Orthophosphate (R01227, EC 3.1.3.5). Catalysed by 5'-nucleotidase: BLASA_3867; 5'-nucleotidase: nagD.
2) Guanosine <=> Guanine. Guanosine + Orthophosphate <=> Guanine + alpha-D-Ribose 1-phosphate (R02147, EC 2.4.2.1). Catalysed by purine-nucleoside phosphorylase: punA; purine-nucleoside/S-methyl-5'-thioadenosine phosphorylase / adenosine deaminase: BLASA_2226.
3) Guanine <=> Xanthine. Reaction R01676. No gene is listed for this step.
4) Xanthine <=> Urate. Reaction R02103 (xdhA, xdhB, xdhC), as in step 7 of module M00958.

Thiamine salvage pathway, HMP/HET => TMP (module M00899, partly present):
1) 5-(2-Hydroxyethyl)-4-methylthiazole <=> 4-Methyl-5-(2-phosphooxyethyl)thiazole. Reaction R04448. No gene is listed for this step.
2) New starting compound: 4-Amino-5-hydroxymethyl-2-methylpyrimidine <=> 4-Amino-2-methyl-5-(phosphooxymethyl)pyrimidine. ATP + 4-Amino-5-hydroxymethyl-2-methylpyrimidine <=> ADP + 4-Amino-2-methyl-5-(phosphooxymethyl)pyrimidine (R03471, EC 2.7.1.49). Catalysed by hydroxymethylpyrimidine/phosphomethylpyrimidine kinase: thiD.
3) 4-Amino-2-methyl-5-(phosphooxymethyl)pyrimidine <=> 4-Amino-5-hydroxymethyl-2-methylpyrimidine diphosphate. Reaction R04509 (thiD), as in step 7 of module M00895.
4) 4-Amino-5-hydroxymethyl-2-methylpyrimidine diphosphate + 4-Methyl-5-(2-phosphooxyethyl)thiazole <=> Thiamin monophosphate. 4-Amino-5-hydroxymethyl-2-methylpyrimidine diphosphate + 4-Methyl-5-(2-phosphooxyethyl)thiazole <=> Diphosphate + Thiamin monophosphate (R03223, EC 2.5.1.3). Catalysed by thiamine-phosphate pyrophosphorylase: thiE, thiE2.

Glycogen degradation, glycogen => glucose-6P (module M00855, partly present):
1) Starch <=> D-Glucose 1-phosphate. Starch + Orthophosphate <=> Amylose + D-Glucose 1-phosphate (R02111, EC 2.4.1.1). Catalysed by glycogen phosphorylase: glgP (BLASA_3881); 4-alpha-glucanotransferase: BLASA_2396.
2) D-Glucose 1-phosphate <=> D-Glucose 6-phosphate (R08639, EC 5.4.2.2). Catalysed by phosphoglucomutase: pgm.

Further reactions:
- Acetoacetyl-[acp] <=> (3R)-3-Hydroxybutanoyl-[acyl-carrier protein]. (3R)-3-Hydroxybutanoyl-[acyl-carrier protein] + NADP+ <=> Acetoacetyl-[acp] + NADPH + H+ (R04533, EC 1.1.1.100). Catalysed by 3-oxoacyl-[acyl-carrier protein] reductase: fabG (BLASA_0278), BLASA_0418, BLASA_2262, BLASA_2551, fabG2 (BLASA_3032), fabG4 (BLASA_3198), fabG6 (BLASA_3572), fabG7 (BLASA_3600), fabG10 (BLASA_4409).
